Lactococcus lactis genome-scale model (opencobra/cobratoolbox): Valine and isoleucine biosynthesis
Organism: Lactococcus lactis
9 reactions.

1. ilvA
   L-threonine -> 2-oxobutanoate + NH3  (cytoplasm)

2. ilvB
   2-oxobutanoate + pyruvate -> 2-aceto-2-hydroxybutanoate + CO2  (cytoplasm)

3. ilvC
   2-aceto-2-hydroxybutanoate + H(+) + NADPH <-> 2,3-dihydroxy-3-methylpentanoate + NADP(+)  (cytoplasm)

4. ilvD
   2,3-dihydroxy-3-methylpentanoate -> 3-methyl-2-oxopentanoate + H2O  (cytoplasm)

5. ilvC
   2-acetolactate + H(+) + NADPH <-> 2,3-dihydroxy-3-methylbutanoate + NADP(+)  (cytoplasm)

6. ilvD
   2,3-dihydroxy-3-methylbutanoate -> 3-methyl-2-oxobutanoate + H2O  (cytoplasm)

7. ilvB
   2 pyruvate -> 2-acetolactate + CO2  (cytoplasm)

8. als
   2 pyruvate -> 2-acetolactate + CO2  (cytoplasm)

9. ilvN
   2 pyruvate -> 2-acetolactate + CO2  (cytoplasm)